One subsystem of AGORA2 Acinetobacter baumannii TYTH 1, a genome-scale metabolic model of Acinetobacter baumannii TYTH 1, version 2.01: 8 reactions and 5 genes.

- dUTP + Water => dUMP + proton + Diphosphate in the cytosol. DUTP Diphosphatase (EC 3.6.1.-, 3.6.1.23, 3.6.1.9), encoded by M3Q_RS05555.
- dUMP + Water => Deoxyuridine + hydrogenphosphate in the cytosol. 5-Nucleotidase (dUMP) (EC 3.1.3.5, 3.1.3.89), encoded by M3Q_RS10870 or (M3Q_RS11125 or M3Q_RS14860).
- dCMP + Water => Deoxycytidine + hydrogenphosphate in the cytosol. 5-Nucleotidase (dCMP) (EC 3.1.3.5, 3.1.3.89), encoded by M3Q_RS10870.
- CMP + Water => Cytidine + hydrogenphosphate in the cytosol. 5-Nucleotidase (CMP) (EC 3.1.3.5, 3.1.3.91), encoded by M3Q_RS10870.
- cytosine + alpha-D-Ribose 1-phosphate <=> Cytidine + hydrogenphosphate in the cytosol. pyrimidine nucleoside phosphorylase cytosine (EC 2.4.2.2), no gene assigned.
- dTMP + Water => hydrogenphosphate + Thymidine in the cytosol. 5-Nucleotidase (dTMP) (EC 3.1.3.35, 3.1.3.5, 3.1.3.89), encoded by M3Q_RS10870.
- Water + P1,P4-Bis(5-uridyl) tetraphosphate; UppppU <=> 2 proton + UMP + UTP in the cytosol. P1,P4-Bis(5-nucleosyl)-tetraphosphate nucleotidohydrolase (EC 3.6.1.17), encoded by M3Q_RS10430.
- Water + UMP => hydrogenphosphate + Uridine in the cytosol. 5-Nucleotidase (UMP) (EC 3.1.3.5), encoded by M3Q_RS10870.

Subsystem: Pyrimidine catabolism